One subsystem of Pseudomonas_SEED_model (YongNie-PKU/GSMM-models), a genome-scale metabolic model of an organism or community that the file does not name: 8 reactions and 16 genes.
The model file names no subsystems; reactions are grouped by the subsystem or pathway that their identifiers have in BiGG, VMH, KEGG or MetaCyc, so a group may be only a fragment of its pathway.

- L-ribulose-5-phosphate ⇌ D-Xylulose5-phosphate in the cytosol_0. L-ribulose-5-phosphate 4-epimerase (EC 5.1.3.4), encoded by QKJ37374.1.
- ATP + D-Lyxulose ⇌ ADP + H+ + D-Xylulose5-phosphate in the cytosol_0. ATP:D-xylulose 5-phosphotransferase (EC 2.7.1.17), encoded by QKJ35972.1.
- L-Arabinose ⇌ L-Ribulose in the cytosol_0. L Arabinose aldose ketose isomerase (EC 5.3.1.4), encoded by QKJ34827.1 or QKJ38031.1 or QKJ34472.1 or QKJ33585.1 or QKJ37137.1.
- Xylose ⇌ D-Lyxulose in the cytosol_0. D xylose aldose ketose isomerase (EC 5.3.1.5), encoded by QKJ36411.1 or QKJ37798.1.
- UTP + Glucose-1-phosphate ⇌ PPi + UDP-glucose in the cytosol_0. UTP:alpha-D-glucose-1-phosphate uridylyltransferase (EC 2.7.7.9), encoded by QKJ36489.1.
- H2O + 2 NAD + UDP-glucose ⇌ 2 NADH + 3 H+ + UDPglucuronate in the cytosol_0. UDP glucose NAD plus 6 oxidoreductase (EC 1.1.1.22), encoded by QKJ35233.1 or QKJ36939.1.
- L-ribulose-5-phosphate ⇌ L-Xylulose 5-phosphate in the cytosol_0. L-ribulose-5-phosphate 3-epimerase (EC 5.-.-.-, 5.1.3.1, 5.1.3.22), encoded by QKJ36454.1 or QKJ37368.1 or QKJ35350.1.
- L-Xylulose 1-phosphate ⇌ Glycerone-phosphate + Glycolaldehyde in the cytosol_0. L xylulose 1 phosphate glycolaldehyde lyase glycerone phosphate forming (EC 4.1.2.19), encoded by QKJ35728.1.

Subsystem: Pentose and glucuronate interconversions